A KEGG organism pathway
Organism: Escherichia coli ABU 83972 (Prokaryotes > Bacteria > Enterobacteria > Escherichia)
Genes are placed on KEGG's reference pathway by orthology. The organism may not use every step.

Interactions and regulation (reference wiring, genes placed by orthology):
  Key: -> activation, -| inhibition, => induced expression, =| repressed expression, --- binding, -+- dissociation, ..> indirect effect, -/- lost interaction, ... state change.
  crr -> cyaA
  cyaA is linked to crp via 3',5'-Cyclic AMP
  crp => flhD; flhC
  crp -| luxS (indirect effect)
  luxS is linked to R-THMF (relation type not given)
  dksA -| the complex of flhD + flhC (indirect effect)
  the complex of flhD + flhC => flgM; fliA; fliZ
  fliA => yhjH
  yhjH is linked to ycgR and yciR via 3',5'-Cyclic diGMP
  yciR -| ydaM; yehV
  ydaM -> yehV
  yehV => csgD
  csgD => csgB; csgA; csgC; yoaD; yaiC
  yaiC is linked to bcsA via 3',5'-Cyclic diGMP
  yoaD is linked to bcsA via 3',5'-Cyclic diGMP
  flgM -| fliA
  fliZ -| rpoS
  rpoS => yegE/yedQ; yciR; ydaM; yehV; csgD; yoaD; yaiC
  rpoS -| the complex of flhD + flhC (indirect effect)
  yegE/yedQ is linked to ycgR and yciR via 3',5'-Cyclic diGMP
  Guanosine 3'-diphosphate 5'-triphosphate/Guanosine 3',5'-bis(diphosphate) -| the complex of flhD + flhC (indirect effect)
  Guanosine 3'-diphosphate 5'-triphosphate/Guanosine 3',5'-bis(diphosphate) -> rpoS
  barA -> uvrY (phosphorylation)
  sdiA => uvrY
  csrA =| glgC; glgA; glgP/malP; pgaA; pgaB; pgaC; pgaD
  csrA => flhD; flhC
  arcB -> arcA (phosphorylation)
  rcsC -> yojN (phosphorylation)
  yojN -> rcsB/ECABU_c03200 [rcsB] (phosphorylation)
  Glycine is linked to gcvA (relation type not given)
  gcvA -| gcvR
  envZ -> ompR (phosphorylation)
  3',5'-Cyclic AMP is linked to crp (relation type not given)
  ydaM -> csgD (indirect effect)

Genes:
  crr (ECABU_c27380): PTS system protein [K02777; EC 2.7.1.-]
  cyaA (ECABU_c42860): adenylate cyclase [K05851; EC 4.6.1.1]
  crp (ECABU_c37810): cyclic AMP receptor protein [K10914]
  flhD (ECABU_c21520): flagellar transcriptional activator FlhD [K02403]
  flhC (ECABU_c21510): flagellar transcriptional activator FlhC [K02402]
  flgM (ECABU_c12850): negative regulator of flagellin synthesis FlgM [K02398]
  fliA (ECABU_c21820): RNA polymerase sigma factor for flagellar operon [K02405]
  fliZ (ECABU_c21810): FliZ protein [K02425]
  dksA (ECABU_c01600): DnaK suppressor protein [K06204]
  rpoS (ECABU_c30160): sigma factor RpoS [K03087]
  yegE (ECABU_c24020): predicted signal transduction protein containing PAS, GGDEF and EAL domains [K21084; EC 2.7.7.65]
  yedQ (ECABU_c22160): diguanylate cyclase (GGDEF) domain protein [K21085; EC 2.7.7.65]
  yhjH (ECABU_c39640): cyclic diguanylate phosphodiesterase [K21086; EC 3.1.4.52]
  ycgR (ECABU_c14600): protein involved in flagellar function [K21087]
  ydaM (ECABU_c16240): putative diguanylate cyclase [K21088; EC 2.7.7.65]
  yciR (ECABU_c15710): sensory box-containing diguanylate cyclase/cyclic diguanylate phosphodiesterase [K14051; EC 3.1.4.52]
  yehV (ECABU_c24560): putative transcriptional regulator [K21089]
  csgD (ECABU_c12550): csgAB operon transcriptional regulatory protein [K04333]
  csgB (ECABU_c12560): minor curlin protein CsgB [K04335]
  csgA (ECABU_c12570): curlin major subunit CsgA [K04334]
  csgC (ECABU_c12580): curli production protein CsgC [K04336]
  yaiC (ECABU_c04630): putative transmembrane protein [K18968; EC 2.7.7.65]
  yoaD (ECABU_c20740): conserved hypothetical protein containing EAL domain [K21090; EC 3.1.4.52]
  bcsA (ECABU_c39720): cellulose synthase [K00694; EC 2.4.1.12]
  luxS (ECABU_c29570): S-ribosylhomocysteinase [K07173; EC 4.4.1.21]
  wza (ECABU_c23950): polysaccharide export protein Wza [K01991]
  ECABU_c12300: putative antigen 43 [K12687]
  ECABU_c33230: putative antigen 43 [K12687]
  sdiA (ECABU_c21760): DNA-binding transcriptional activator [K07782]
  barA (ECABU_c30550): sensor-regulator [K07678; EC 2.7.13.3]
  uvrY (ECABU_c21730): response regulator UvrY [K07689]
  csrA (ECABU_c29660): carbon storage regulator [K03563]
  glgC (ECABU_c38590): glucose-1-phosphate adenylyltransferase [K00975; EC 2.7.7.27]
  glgA (ECABU_c38580): glycogen synthase [K00703; EC 2.4.1.21]
  glgP (ECABU_c38570): glycogen phosphorylase [K00688; EC 2.4.1.1]
  malP (ECABU_c38380): maltodextrin phosphorylase [K00688; EC 2.4.1.1]
  pgaA (ECABU_c10520): biofilm PGA synthesis protein PgaA [K11935]
  pgaB (ECABU_c10510): biofilm PGA synthesis lipoprotein PgaB [K11931; EC 3.5.1.-]
  pgaC (ECABU_c10500): biofilm PGA synthesis N-glycosyltransferase PgaC [K11936; EC 2.4.1.-]
  pgaD (ECABU_c10490): biofilm PGA synthesis protein PgaD [K11937]
  oxyR (ECABU_c44740): hydrogen peroxide-inducible genes activator [K04761]
  arcB (ECABU_c36250): aerobic respiration control sensor protein ArcB [K07648; EC 2.7.13.3]
  arcA (ECABU_c50380): ArcA transcriptional dual regulator [K07773]
  rcsC (ECABU_c25540): capsular synthesis regulator component C [K07677; EC 2.7.13.3]
  yojN (ECABU_c25520): putative sensor-like histidine kinase YojN [K07676; EC 2.7.13.3]
  rcsB (ECABU_c25530): positive response regulator for colanic capsule biosynthesis [K07687]
  ECABU_c03200: hypothetical protein [K07687]
  rcsA (ECABU_c22110): colanic acid capsular biosynthesis activation protein A [K07781]
  gcvA (ECABU_c30780): positive regulator of gcv operon [K03566]
  gcvR (ECABU_c27910): transcriptional regulation of gcv operon [K03567]
  envZ (ECABU_c38250): osmolarity sensor protein EnvZ [K07638; EC 2.7.13.3]
  ompR (ECABU_c38260): transcriptional regulatory protein OmpR [K07659]

Name of this pathway: Biofilm formation - Escherichia coli - Escherichia coli ABU 83972
KEGG pathway eab02026
Class: Cellular Processes > Cellular community - prokaryotes
